One subsystem of GCA_900200035.1 (dienerlab/2026_strain_course), a genome-scale metabolic model of an organism or community that the file does not name: 10 reactions and 15 genes.

1. Acetoin:NAD+ oxidoreductase, EC 1.1.1.304
   NAD + ACTN <=> H+ + NADH + DTYL  (cytosol)
   Genes: FZTC01000007_1_83 or FZTC01000015_1_469 or FZTC01000015_1_521 or FZTC01000019_1_314 or FZTC01000019_1_315 or FZTC01000019_1_693 or FZTC01000022_1_258 or FZTC01000034_1_13

2. (R)-Acetoin:NAD+ oxidoreductase, EC 1.1.1.303
   NADP + ACTN <=> H+ + NADPH + DTYL  (cytosol)
   Genes: FZTC01000007_1_83 or FZTC01000015_1_469 or FZTC01000015_1_521 or FZTC01000019_1_314 or FZTC01000019_1_315 or FZTC01000019_1_693 or FZTC01000022_1_258 or FZTC01000034_1_13

3. (R)-Acetoin:NAD+ oxidoreductase, EC 1.1.1.303
   NAD + (-)-acetoin <=> H+ + NADH + DTYL  (cytosol)
   Genes: FZTC01000007_1_83 or FZTC01000015_1_469 or FZTC01000015_1_521 or FZTC01000019_1_314 or FZTC01000019_1_315 or FZTC01000019_1_693 or FZTC01000022_1_258 or FZTC01000034_1_13

4. pyruvate:pyruvate acetaldehydetransferase (decarboxylating), EC 2.2.1.6
   H+ + 2 Pyruvate => CO2 + ALCTT  (cytosol)
   Genes: (FZTC01000003_1_12 or FZTC01000007_1_4 or FZTC01000014_1_234 or FZTC01000015_1_320 or FZTC01000015_1_840 or FZTC01000019_1_692) and FZTC01000014_1_235

5. 2-Acetolactate pyruvate-lyase (carboxylating), EC 2.2.1.6
   ALCTT + TPP <=> Pyruvate + 2-Hydroxyethyl-ThPP  (cytosol)
   Genes: (FZTC01000003_1_12 or FZTC01000007_1_4 or FZTC01000014_1_234 or FZTC01000015_1_320 or FZTC01000015_1_840 or FZTC01000019_1_692) and FZTC01000014_1_235

6. pyruvate:thiamin diphosphate acetaldehydetransferase (decarboxylating), EC 1.2.4.1
   H+ + Pyruvate + TPP => CO2 + 2-Hydroxyethyl-ThPP  (cytosol)
   Genes: (FZTC01000003_1_12 or FZTC01000007_1_4 or FZTC01000014_1_234 or FZTC01000015_1_320 or FZTC01000015_1_840 or FZTC01000019_1_692) and (FZTC01000014_1_235 or FZTC01000019_1_315) and FZTC01000019_1_314

7. (S)-2-Aceto-2-hydroxybutanoate pyruvate-lyase (carboxylating), EC 2.2.1.6
   2-Hydroxyethyl-ThPP + 2-Oxobutyrate <=> TPP + 2-Aceto-2-hydroxybutanoate  (cytosol)
   Genes: (FZTC01000003_1_12 or FZTC01000007_1_4 or FZTC01000014_1_234 or FZTC01000015_1_320 or FZTC01000015_1_840 or FZTC01000019_1_692) and FZTC01000014_1_235

8. (S)-2-Acetolactate pyruvate-lyase (carboxylating), EC 2.2.1.6
   TPP + (2S)-2-hydroxy-2-methyl-3-oxobutanoate <=> Pyruvate + 2-Hydroxyethyl-ThPP  (cytosol)
   Genes: (FZTC01000003_1_12 or FZTC01000007_1_4 or FZTC01000014_1_234 or FZTC01000015_1_320 or FZTC01000015_1_840 or FZTC01000019_1_692) and FZTC01000014_1_235

9. pyruvate:2-oxobutanoate acetaldehydetransferase (decarboxylating), EC 2.2.1.6
   H+ + Pyruvate + 2-Oxobutyrate => CO2 + 2-Aceto-2-hydroxybutanoate  (cytosol)
   Genes: (FZTC01000003_1_12 or FZTC01000007_1_4 or FZTC01000014_1_234 or FZTC01000015_1_320 or FZTC01000015_1_840 or FZTC01000019_1_692) and FZTC01000014_1_235

10. pyruvate:pyruvate acetaldehydetransferase (decarboxylating), EC 2.2.1.6
   H+ + 2 Pyruvate => CO2 + (2S)-2-hydroxy-2-methyl-3-oxobutanoate  (cytosol)
   Genes: (FZTC01000003_1_12 or FZTC01000007_1_4 or FZTC01000014_1_234 or FZTC01000015_1_320 or FZTC01000015_1_840 or FZTC01000019_1_692) and FZTC01000014_1_235

Genes: FZTC01000003_1_12, FZTC01000007_1_4, FZTC01000014_1_234, FZTC01000015_1_320, FZTC01000015_1_840, FZTC01000019_1_692, FZTC01000014_1_235, FZTC01000019_1_315, FZTC01000019_1_314, FZTC01000007_1_83, FZTC01000015_1_469, FZTC01000015_1_521, FZTC01000019_1_693, FZTC01000022_1_258, FZTC01000034_1_13

Subsystem: pyruvate fermentation to (R)-acetoin I